Clostridium sp. L2-50 (cgj-tang/MAMBO_MCMC_run): Folate Metabolism
Organism: Clostridium sp.
13 reactions and 12 genes.
The model file names no subsystems; reactions are grouped by the subsystem or pathway that their identifiers have in BiGG, VMH, KEGG or MetaCyc, so a group may be only a fragment of its pathway.

1. alkaline phosphatase (Dihydroneopterin), EC 3.1.3.1
   7,8-dihydroneopterin 3'-triphosphate(4-) + 3 Water → Dihydroneopterin + 2 proton + 3 hydrogenphosphate  (cytosol)
   Genes: 0000000.0.peg.1322 [g53]

2. Meso-diaminopimelate D-dehydrogenase, EC 1.4.1.16
   meso-2,6-Diaminoheptanedioate + Water + Nicotinamide adenine dinucleotide phosphate ⇌ proton + L-2-Amino-6-oxopimelate + Nicotinamide adenine dinucleotide phosphate - reduced + Ammonium  (cytosol)
   Genes: 411489.7.peg.43 [g131]

3. dihydrofolate reductase, EC 1.5.1.3
   7,8-Dihydrofolate + Nicotinamide adenine dinucleotide phosphate ⇌ Folate + Nicotinamide adenine dinucleotide phosphate - reduced  (cytosol)
   Genes: 0000000.0.peg.1540 [g140]

4. TetrahydrofolateL-glutamate gamma-ligase (ADP-forming), EC 6.3.2.17
   ATP + L-glutamate(1-) + 5,6,7,8-Tetrahydrofolate → ADP + proton + hydrogenphosphate + Tetrahydrofolyl-[Glu](2)  (cytosol)
   Genes: 0000000.0.peg.1321 [g141] or 0000000.0.peg.2518 [g142]

5. 5-formethyltetrahydrofolate cyclo-ligase, EC 6.3.3.2
   5-formyltetrahydrofolate(2-) + ATP → ADP + 5,10-Methenyltetrahydrofolate + hydrogenphosphate  (cytosol)
   Genes: 0000000.0.peg.762 [g191]

6. methenyltetrahydrofolate cyclohydrolase, EC 3.5.4.9
   Water + 5,10-Methenyltetrahydrofolate ⇌ 10-Formyltetrahydrofolate + proton  (cytosol)
   Genes: 0000000.0.peg.703 [g192] and 0000000.0.peg.704 [g319]

7. folylpolyglutamate synthetase (10fthf), EC 6.3.2.17
   10-Formyltetrahydrofolate + ATP + 4 L-glutamate(1-) → 10-formyltetrahydrofolate-[Glu](5) + ADP + 3 Water + proton + hydrogenphosphate  (cytosol)
   Genes: 0000000.0.peg.1321 [g141] or 0000000.0.peg.2518 [g142]

8. methylenetetrahydrofolate dehydrogenase (NADP), EC 1.5.1.5
   5,10-Methylenetetrahydrofolate + Nicotinamide adenine dinucleotide phosphate ⇌ 5,10-Methenyltetrahydrofolate + Nicotinamide adenine dinucleotide phosphate - reduced  (cytosol)
   Genes: 0000000.0.peg.704 [g319]

9. Formate-tetrahydrofolate ligase, EC 6.3.2.17
   ATP + Formate + 5,6,7,8-Tetrahydrofolate → 10-Formyltetrahydrofolate + ADP + hydrogenphosphate  (cytosol)
   Genes: 0000000.0.peg.703 [g192]

10. 2-amino-4-hydroxy-6-hydroxymethyldihydropteridine diphosphokinase, EC 2.7.6.3
   2-Amino-4-hydroxy-6-hydroxymethyl-7,8-dihydropteridine + ATP → 2-Amino-4-hydroxy-6-hydroxymethyl-7,8-dihydropteridine diphosphate + AMP + proton  (cytosol)
   Genes: 0000000.0.peg.1324 [g143]

11. dihydropteroate synthase, EC 2.5.1.15
   2-Amino-4-hydroxy-6-hydroxymethyl-7,8-dihydropteridine diphosphate + 4-Aminobenzoate → Dihydropteroate + Diphosphate  (cytosol)
   Genes: 0000000.0.peg.1323 [g149]

12. methylenetetrahydrofolate reductase NADPH2, EC 1.5.1.20
   5-Methyltetrahydrofolate + Nicotinamide adenine dinucleotide phosphate ⇌ 2 proton + 5,10-Methylenetetrahydrofolate + Nicotinamide adenine dinucleotide phosphate - reduced  (cytosol)
   Genes: 0000000.0.peg.1572 [g313] or 0000000.0.peg.77 [g314]

13. 5-methyltetrahydrofolate:NAD+ oxidoreductase One carbon pool by folate / Methane metabolism EC:1.5.1.20
   5-Methyltetrahydrofolate + Nicotinamide adenine dinucleotide ⇌ 2 proton + 5,10-Methylenetetrahydrofolate + Nicotinamide adenine dinucleotide - reduced  (cytosol)
   Genes: 0000000.0.peg.1572 [g313] or 0000000.0.peg.77 [g314]

Genes: 0000000.0.peg.1322, 411489.7.peg.43, 0000000.0.peg.1540, 0000000.0.peg.1323, 0000000.0.peg.1321, 0000000.0.peg.2518, 0000000.0.peg.762, 0000000.0.peg.703, 0000000.0.peg.1324, 0000000.0.peg.1572, 0000000.0.peg.77, 0000000.0.peg.704